Sphingolipid metabolism in Vibrio anguillarum (strain ATCC 68554 / 775)
Subsystem of Path2Models BMID000000141941, a genome-scale metabolic model of Vibrio anguillarum (strain ATCC 68554 / 775). It holds 3 reactions and 2 genes.
The model assigns no subsystems; reactions are grouped by the KEGG pathway of their KEGG reaction, so a group may be only a fragment of its pathway. Arrows are two-way because the pipeline did not curate directions.

1. Digalactosylceramide galactohydrolase, EC 3.2.1.22
   H2O + lactosyl-N-acylsphingosine <-> D-galactosyl-N-acylsphingosine + D-galactopyranose  (intracellular)
   Genes: VAA_02143
   KEGG R04019, R06094

2. R06099, EC 3.2.1.23
   H2O + lactosyl-N-acylsphingosine <-> beta-D-glucosyl-(1<->1)-ceramide + D-galactopyranose  (intracellular)
   Genes: VAA_00466
   KEGG R03355, R06099

3. UDP-galactose:beta-D-glucosyl-(1<->1)-ceramide beta-1,4-galactosyltransferase, EC 2.4.1.274, 2.4.1.275
   H(+) + UDP + lactosyl-N-acylsphingosine <-> beta-D-glucosyl-(1<->1)-ceramide + UDP-alpha-D-galactose  (intracellular)
   Genes: VAA_00466
   KEGG R03354, R06276

Genes: VAA_02143, VAA_00466